A KEGG organism pathway
Organism: Anaplasma phagocytophilum Dog2 (Prokaryotes > Bacteria > Alphaproteobacteria > Anaplasma)
Projected from a reference pathway through KEGG orthologs, so not all of it need apply to this organism.

Reaction sequence 1
1. D-Fructose 6-phosphate + D-Glyceraldehyde 3-phosphate <=> D-Erythrose 4-phosphate + D-Xylulose 5-phosphate (R01067, EC 2.2.1.1). Catalysed by transketolase: YYY_01290, YYY_01635.
2. D-Erythrose 4-phosphate + D-Fructose 6-phosphate <=> Sedoheptulose 7-phosphate + D-Glyceraldehyde 3-phosphate. Sedoheptulose 7-phosphate + D-Glyceraldehyde 3-phosphate <=> D-Erythrose 4-phosphate + D-Fructose 6-phosphate (R08575, EC 2.2.1.2). Catalysed by transaldolase: YYY_02430.
3. Sedoheptulose 7-phosphate + D-Glyceraldehyde 3-phosphate <=> D-Ribose 5-phosphate + D-Xylulose 5-phosphate (R01641, EC 2.2.1.1). Catalysed by transketolase: YYY_01290, YYY_01635.
4. D-Xylulose 5-phosphate <=> D-Ribulose 5-phosphate. D-Ribulose 5-phosphate <=> D-Xylulose 5-phosphate (R01529, EC 5.1.3.1). Catalysed by ribulose-phosphate 3-epimerase: YYY_00010.
5. D-Ribulose 5-phosphate <=> D-Ribose 5-phosphate. D-Ribose 5-phosphate <=> D-Ribulose 5-phosphate (R01056, EC 5.3.1.6). Catalysed by ribose 5-phosphate isomerase B: YYY_03060.

Reaction sequence 2
1. Oxaloacetate + Acetyl-CoA => Citrate. Citrate + CoA <=> Acetyl-CoA + H2O + Oxaloacetate (R00351, EC 2.3.3.1). Catalysed by citrate synthase: gltA (YYY_05765).
2. Citrate => Isocitrate. Citrate <=> cis-Aconitate + H2O (R01325, EC 4.2.1.3). Catalysed by aconitate hydratase: acnA (YYY_05195). Then: Isocitrate <=> cis-Aconitate + H2O (R01900, EC 4.2.1.3). Catalysed by aconitate hydratase: acnA. Alternatively: Citrate <=> Isocitrate (R01324, EC 4.2.1.3). Catalysed by aconitate hydratase: acnA.
3. Isocitrate => 2-Oxoglutarate. Isocitrate + NADP+ <=> Oxalosuccinate + NADPH + H+ (R01899, EC 1.1.1.42). Catalysed by isocitrate dehydrogenase: YYY_05455. Then: Oxalosuccinate <=> 2-Oxoglutarate + CO2 (R00268, EC 1.1.1.42). Catalysed by isocitrate dehydrogenase: YYY_05455. Alternatively: Isocitrate + NADP+ <=> 2-Oxoglutarate + CO2 + NADPH + H+ (R00267, EC 1.1.1.42). Catalysed by isocitrate dehydrogenase: YYY_05455.

Reaction sequence 3 (genes listed for only part of it)
1. Glycerone phosphate <=> D-Glyceraldehyde 3-phosphate. D-Glyceraldehyde 3-phosphate <=> Glycerone phosphate (R01015, EC 5.3.1.1). Catalysed by triosephosphate isomerase (TIM): YYY_02970.
2. D-Glyceraldehyde 3-phosphate <=> 3-Phospho-D-glyceroyl phosphate. D-Glyceraldehyde 3-phosphate + Orthophosphate + NAD+ <=> 3-Phospho-D-glyceroyl phosphate + NADH + H+ (R01061, EC 1.2.1.12). Catalysed by glyceraldehyde 3-phosphate dehydrogenase (phosphorylating): gapA (YYY_06330).
3. 3-Phospho-D-glyceroyl phosphate <=> 3-Phospho-D-glycerate. ATP + 3-Phospho-D-glycerate <=> ADP + 3-Phospho-D-glyceroyl phosphate (R01512, EC 2.7.2.3). Catalysed by phosphoglycerate kinase: YYY_06190.
4. 3-Phospho-D-glycerate <=> 2-Phospho-D-glycerate. 2-Phospho-D-glycerate <=> 3-Phospho-D-glycerate (R01518, EC 5.4.2.12). Catalysed by 2,3-bisphosphoglycerate-independent phosphoglycerate mutase: YYY_01915.
5. 2-Phospho-D-glycerate <=> Phosphoenolpyruvate. 2-Phospho-D-glycerate <=> Phosphoenolpyruvate + H2O (R00658, EC 4.2.1.11). Catalysed by enolase 1/2/3: eno (YYY_03285).
6. Phosphoenolpyruvate => Pyruvate. Reaction R00200. No gene is listed for this step.

Further reactions
* 4-Phospho-L-aspartate => L-Aspartate 4-semialdehyde. L-Aspartate 4-semialdehyde + Orthophosphate + NADP+ <=> 4-Phospho-L-aspartate + NADPH + H+ (R02291, EC 1.2.1.11). Catalysed by aspartate-semialdehyde dehydrogenase: YYY_06315.
* N-Succinyl-2-L-amino-6-oxoheptanedioate => N-Succinyl-LL-2,6-diaminoheptanedioate. N-Succinyl-LL-2,6-diaminoheptanedioate + 2-Oxoglutarate <=> N-Succinyl-2-L-amino-6-oxoheptanedioate + L-Glutamate (R04475, EC 2.6.1.17). Catalysed by acetylornithine/N-succinyldiaminopimelate aminotransferase: argD (YYY_04355).
* N-Acetyl-L-glutamate => N-Acetyl-L-glutamate 5-phosphate. ATP + N-Acetyl-L-glutamate <=> ADP + N-Acetyl-L-glutamate 5-phosphate (R02649, EC 2.7.2.8). Catalysed by acetylglutamate kinase: YYY_02090.
* N-Acetyl-L-glutamate 5-semialdehyde => N-Acetylornithine. N-Acetylornithine + 2-Oxoglutarate <=> N-Acetyl-L-glutamate 5-semialdehyde + L-Glutamate (R02283, EC 2.6.1.11). Catalysed by acetylornithine/N-succinyldiaminopimelate aminotransferase: argD.
* Shikimate 3-phosphate => 5-O-(1-Carboxyvinyl)-3-phosphoshikimate. Phosphoenolpyruvate + Shikimate 3-phosphate <=> Orthophosphate + 5-O-(1-Carboxyvinyl)-3-phosphoshikimate (R03460, EC 2.5.1.19). Catalysed by 3-phosphoshikimate 1-carboxyvinyltransferase: YYY_04615.
* L-Methionine => S-Adenosyl-L-methionine. Orthophosphate + Diphosphate + S-Adenosyl-L-methionine <=> ATP + L-Methionine + H2O (R00177, EC 2.5.1.6). Catalysed by S-adenosylmethionine synthetase: YYY_00040, YYY_00280.
* D-Fructose 1,6-bisphosphate <=> D-Glyceraldehyde 3-phosphate. D-Fructose 1,6-bisphosphate <=> Glycerone phosphate + D-Glyceraldehyde 3-phosphate (R01068, EC 4.1.2.13). Catalysed by fructose-bisphosphate aldolase, class I: YYY_05890.
* Phenylpyruvate => L-Phenylalanine. L-Phenylalanine + 2-Oxoglutarate <=> Phenylpyruvate + L-Glutamate (R00694, EC 2.6.1.1). Catalysed by aspartate aminotransferase: YYY_03135.
* 3-(4-Hydroxyphenyl)pyruvate => L-Tyrosine. L-Tyrosine + 2-Oxoglutarate <=> 3-(4-Hydroxyphenyl)pyruvate + L-Glutamate (R00734, EC 2.6.1.1). Catalysed by aspartate aminotransferase: YYY_03135.
* D-Ribose 5-phosphate => 5-Phospho-alpha-D-ribose 1-diphosphate. ATP + D-Ribose 5-phosphate <=> AMP + 5-Phospho-alpha-D-ribose 1-diphosphate (R01049, EC 2.7.6.1). Catalysed by ribose-phosphate pyrophosphokinase: YYY_05170.
* L-Aspartate <=> Oxaloacetate. L-Aspartate + 2-Oxoglutarate <=> Oxaloacetate + L-Glutamate (R00355, EC 2.6.1.1). Catalysed by aspartate aminotransferase: YYY_03135.
* L-Glutamate => L-Glutamine. ATP + L-Glutamate + Ammonia <=> ADP + Orthophosphate + L-Glutamine (R00253, EC 6.3.1.2). Catalysed by glutamine synthetase: YYY_04900, glnA (YYY_05830).
* Glycine <=> L-Serine. 5,10-Methylenetetrahydrofolate + Glycine + H2O <=> Tetrahydrofolate + L-Serine (R00945, EC 2.1.2.1). Catalysed by glycine hydroxymethyltransferase: YYY_00755.

Name of this pathway: Biosynthesis of amino acids - Anaplasma phagocytophilum Dog2
KEGG pathway apd01230
Class: Pathway map

Modules complete in this genome
* Citrate cycle, first carbon oxidation, oxaloacetate => 2-oxoglutarate (M00010)
* PRPP biosynthesis, ribose-5P => PRPP (M00005)
* Pentose phosphate pathway, non-oxidative phase, fructose-6P => ribose-5P (M00007)
